AGORA2 Escherichia coli O157 H7 str G5101: Lysine metabolism
Organism: Escherichia coli O157 H7 str G5101
15 reactions and 12 genes.

reaction | equation | compartment | EC | gene rule | PMID
4HTHDS: 4-hydroxy-tetrahydrodipicolinate synthase | L-Aspartate 4-semialdehyde + Pyruvate <=> 4-hydroxy-tetrahydrodipicolinate + H2O + H+ | cytosol | - | 926026.3.1112.peg | -
4HTHDR: 4-hydroxy-tetrahydrodipicolinate reductase | 4-hydroxy-tetrahydrodipicolinate + H+ + NADH <=> H2O + NAD+ + 2,3,4,5-Tetrahydrodipicolinate | cytosol | - | 926026.3.28.peg | -
THDPS: tetrahydrodipicolinate succinylase | H2O + Succinyl-CoA + 2,3,4,5-Tetrahydrodipicolinate => CoA + N-Succinyl-2-L-amino-6-oxoheptanedioate | cytosol | 2.3.1.117 | 926026.3.1993.peg | -
SDPTA: succinyldiaminopimelate transaminase | 2-Oxoglutarate + N-Succinyl-LL-2,6-diaminoheptanedioate <=> L-glutamate + N-Succinyl-2-L-amino-6-oxoheptanedioate | cytosol | 2.6.1.17 | 926026.3.2104_8.peg | -
APTNAT: 5-aminopentanoate:2-oxoglutarate aminotransferase | 5-Aminopentanoate + 2-Oxoglutarate <=> L-glutamate + 5-Oxopentanoate | cytosol | 2.6.1.48 | - | -
OXPTNDH: glutarate-semialdehyde:NAD+ oxidoreductase | H2O + NAD+ + 5-Oxopentanoate <=> Glutarate + 2 H+ + NADH | cytosol | 1.2.1.20 | - | -
GLCOAS: glutaryl-CoA synthetase | ATP + CoA + Glutarate => ADP + glutaryl-CoA(5-) + phosphate | cytosol | 6.2.1.6 | - | -
DAPDA: N-acetyl-L,L-diaminopimelate deacetylase | H2O + N6-Acetyl-LL-2,6-diaminoheptanedioate <=> LL-2,6-Diaminoheptanedioate + Acetate | cytosol | 3.5.1.47 | 926026.3.2645_17.peg | -
DAPE: diaminopimelate epimerase | LL-2,6-Diaminoheptanedioate <=> meso-2,6-Diaminoheptanedioate | cytosol | 5.1.1.7 | ECO5101_RS10595 | -
DAPDC: diaminopimelate decarboxylase | meso-2,6-Diaminoheptanedioate + H+ => CO2 + L-lysine | cytosol | 4.1.1.20 | 926026.3.2661_22.peg or 926026.3.803_21.peg | -
LYSAM: Lysine 2,3-aminomutase (EC 5.4.3.2) | L-lysine <=> (3S)-3,6-Diaminohexanoate | cytosol | 5.4.3.2 | ECO5101_RS08825 | -
LYSDC: lysine decarboxylase | H+ + L-lysine => 1,5-Diaminopentane + CO2 | cytosol | 4.1.1.18 | ECO5101_RS08905 or ECO5101_RS13600 | -
DAPAT: Cadaverine aminotranferase | 1,5-Diaminopentane + 2-Oxoglutarate => L-glutamate + H2O + H+ + Piperideine | cytosol | - | - | -
PPRDNDH: Piperideine dehydrogenase | 2 H2O + NAD+ + Piperideine => 5-Aminopentanoate + H+ + NADH | cytosol | 1.5.1 | - | -
SDPDS: succinyl-diaminopimelate desuccinylase | H2O + N-Succinyl-LL-2,6-diaminoheptanedioate => LL-2,6-Diaminoheptanedioate + Succinate | cytosol | 3.5.1.18 | 926026.3.1105.peg | -